450.90 (emmamglass/PATHGENN): Pyruvate metabolism
Organism: Legionella longbeachae
12 reactions and 20 genes.
The model file names no subsystems; reactions are grouped by the subsystem or pathway that their identifiers have in BiGG, VMH, KEGG or MetaCyc, so a group may be only a fragment of its pathway.
Identifiers like bme:BMEI0164 are KEGG genes, often of other species, which seem to stand in for this genome's matching genes.

1. (R)-S-Lactoylglutathione methylglyoxal-lyase (isomerizing), EC 4.4.1.5
   (R)-S-Lactoylglutathione ⇌ GSH + 2-Oxopropanal  (cytosol)
   Genes: bme:BMEI0164 or llo:LLO_3427 or mer:MMINT_12530

2. Glyoxalase Ii, EC 3.1.2.6
   H2O + (R)-S-Lactoylglutathione ⇌ D-Lactate + GSH + H+  (cytosol)
   Genes: paef:R50345_12285 or llo:LLO_1163

3. D-Lactate Dehydrogenase, EC 1.1.1.28
   NAD + D-Lactate ⇌ NADH + Pyruvate + H+  (cytosol)
   Genes: mkn:MKAN_03965

4. NTP:pyruvate O2-phosphotransferase, EC 2.7.1.40
   NTP + Pyruvate ⇌ NDP + Phosphoenolpyruvate + H+  (cytosol)
   Genes: llo:LLO_3264

5. Phosphoenolpyruvate Carboxylase, EC 4.1.1.31
   Phosphoenolpyruvate + H2O + CO2 ⇌ Phosphate + Oxaloacetate + H+  (cytosol)
   Genes: llo:LLO_2986

6. 'malic' enzyme, EC 1.1.1.38, 1.1.1.39
   L-Malate + NAD ⇌ NADH + CO2 + Pyruvate  (cytosol)
   Genes: llo:LLO_1147 or llo:LLO_0659 or llo:LLO_0429

7. ATP:pyruvate, water phosphotransferase, EC 2.7.9.2
   H2O + ATP + Pyruvate → Phosphate + AMP + Phosphoenolpyruvate + 3 H+  (cytosol)
   Genes: mro:MROS_2798 or llo:LLO_2054 or teu:TEU_00670

8. Malate Dehydrogenase (Oxaloacetate Decarboxylating) (Nadp+), EC 1.1.1.40
   NADP + L-Malate ⇌ NADPH + CO2 + Pyruvate  (cytosol)
   Genes: llo:LLO_2561

9. Pyruvate:Ubiquinone Oxidoreductase, EC 1.2.5.1
   Ferricytochrome b1 + H2O + Pyruvate ⇌ Ferrocytochrome b1 + CO2 + Acetate + 2 H+  (cytosol)
   Genes: llo:LLO_1357

10. ATP:acetate adenylyltransferase, EC 6.2.1.1
   ATP + Acetate → Acetyl adenylate + PPi  (cytosol)
   Genes: lok:Loa_02491 or llo:LLO_3273

11. Acetyl Adenylate:Coa Acetyltransferase, EC 6.2.1.1
   CoA + Acetyl adenylate ⇌ AMP + Acetyl-CoA + H+  (cytosol)
   Genes: lok:Loa_02491 or llo:LLO_3273

12. Acylphosphatase, EC 3.6.1.7
   H2O + Acetylphosphate → Phosphate + Acetate + H+  (cytosol)
   Genes: llo:LLO_1028 or pecq:AD017_30410

Genes: bme:BMEI0164, llo:LLO_3427, mer:MMINT_12530, llo:LLO_2986, llo:LLO_3264, lok:Loa_02491, llo:LLO_3273, paef:R50345_12285, llo:LLO_1163, llo:LLO_1147, llo:LLO_0659, llo:LLO_0429, llo:LLO_1028, pecq:AD017_30410, mro:MROS_2798, llo:LLO_2054, teu:TEU_00670, llo:LLO_2561, mkn:MKAN_03965, llo:LLO_1357